Lahtvee2016 - Automatically generated model for S. cerevisiae - temp38_3 (BioModels MODEL1511100030): Proline biosynthesis
Organism: Saccharomyces cerevisiae
7 reactions.

1. Glutamate 5-kinase, EC 2.7.2.11
   ATP + L-glutamate → ADP + D-alpha-glutamyl phosphate  (cytosol)

2. Gamma-glutamyl phosphate reductase, EC 1.2.1.41
   NADH + D-alpha-glutamyl phosphate → NAD(+) + L-glutamate 5-semialdehyde + phosphate  (cytosol)

3. Spontaneous conversion
   L-glutamate 5-semialdehyde ⇌ (S)-1-pyrroline-5-carboxylate + H2O  (cytosol)

4. Pyrroline-5-carboxylate reductase, EC 1.5.1.2
   NADPH + (S)-1-pyrroline-5-carboxylate → NADP(+) + L-proline  (cytosol)

5. Gamma-glutamyl phosphate reductase, EC 1.2.1.41
   NADPH + D-alpha-glutamyl phosphate → NADP(+) + L-glutamate 5-semialdehyde + phosphate  (cytosol)

6. Proline oxidase, mitochondrial, EC 1.5.99.8
   NAD(+) + L-proline → NADH + (S)-1-pyrroline-5-carboxylate  (mitochondria)

7. Spontaneous conversion
   L-glutamate 5-semialdehyde ⇌ (S)-1-pyrroline-5-carboxylate + H2O  (mitochondria)